One subsystem of 1946326.0 (lanl/friendlyNets), a genome-scale metabolic model of Chthonomonas sp. UBA2017: 6 reactions and 5 genes.
The model file names no subsystems; reactions are grouped by the subsystem or pathway that their identifiers have in BiGG, VMH, KEGG or MetaCyc, so a group may be only a fragment of its pathway.

reaction | equation | compartment | EC | gene rule | PMID
D-Glucitol:NAD+ 2-oxidoreductase | Sorbitol + NAD ⇌ D-Fructose + NADH + H+ | cytosol | 1.1.1.124, 1.1.1.138, 1.1.1.14 | MBL8048509.1 | -
D-Mannose 6-phosphate 1,6-phosphomutase | D-mannose-6-phosphate ⇌ D-Mannose1-phosphate | cytosol | 5.4.2.8 | MBL8048487.1 or MBL8048606.1 | -
GTP:alpha-D-mannose-1-phosphate guanylyltransferase | GTP + D-Mannose1-phosphate → GDP-mannose + PPi | cytosol | 2.7.7.13 | MBL8049255.1 | -
GDP:D-mannose-1-phosphate guanylyltransferase | GDP + D-Mannose1-phosphate → Phosphate + GDP-mannose | cytosol | 2.7.7.22 | MBL8049255.1 | -
D-Fructose 1-phosphate D-glyceraldehyde-3-phosphate-lyase | Glycerone-phosphate + D-Glyceraldehyde → D-fructose-1-phosphate | cytosol | 4.1.2.13 | - | -
ATP:D-fructose-1-phosphate 6-phosphotransferase | D-fructose-1-phosphate + ATP → ADP + H+ + D-fructose-1,6-bisphosphate | cytosol | 2.7.1.56 | MBL8048681.1 | -

Subsystem: Fructose and mannose metabolism